Transport, Outer Membrane in Bacillus subtilis subsp. subtilis str. 168
Subsystem of bsub (cdanielmachado/carveme), a genome-scale metabolic model of Bacillus subtilis subsp. subtilis str. 168. It holds 10 reactions and 2 genes.
The model file names no subsystems; reactions are grouped by the subsystem or pathway that their identifiers have in BiGG, VMH, KEGG or MetaCyc, so a group may be only a fragment of its pathway.

reaction | equation | compartment | EC | gene rule | PMID
2 5 diketo D gluconate transport via diffusion  extracellular to periplasm | 2,5-diketo-D-gluconate [extracellular space] <-> 2,5-diketo-D-gluconate [periplasm] | several | - | - | -
3-methylbutanoic acid transport via diffusion (extracellular to periplasm) | 3-Methylbutanoic acid [extracellular space] <-> 3-Methylbutanoic acid [periplasm] | several | - | motB [BSU13680] or motS [BSU29720] | -
Cis 4 hydroxy L proline transport  extracellular | Cis 4 Hydroxy D proline [extracellular space] <-> Cis 4 Hydroxy D proline [periplasm] | several | - | - | -
Trans 4 hydroxy L proline transport  extracellular | Trans 4 Hydroxy L proline [extracellular space] <-> Trans 4 Hydroxy L proline [periplasm] | several | - | - | -
Benzoate transport via diffusion (extracellular to periplasm) | Benzoate [extracellular space] <-> Benzoate [periplasm] | several | - | motB [BSU13680] or motS [BSU29720] | -
Cromate transport via diffusion (extracellular to periplasm) | Chromate [extracellular space] <-> Chromate [periplasm] | several | - | motB [BSU13680] or motS [BSU29720] | -
Guanine transport via diffusion (extracellular to periplasm) | Guanine [extracellular space] <-> Guanine [periplasm] | several | - | motB [BSU13680] or motS [BSU29720] | -
L-cysteate transport via ABC system  (extracellular to periplasm) | L-Cysteate [extracellular space] <-> L-Cysteate [periplasm] | several | - | motB [BSU13680] or motS [BSU29720] | -
Oxalate:Formate antiporter (extracellular to periplasm) | Oxalate [extracellular space] <-> Oxalate [periplasm] | several | - | motB [BSU13680] or motS [BSU29720] | -
Toluene  outer membrane porin transport | Toluene [extracellular space] <-> Toluene [periplasm] | several | - | motB [BSU13680] or motS [BSU29720] | -